One subsystem of AGORA2 Staphylococcus epidermidis NIH051668, a genome-scale metabolic model of Staphylococcus epidermidis NIH051668, version 2.01: 6 reactions and 13 genes.

reaction | equation | compartment | EC | gene rule | PMID
6-phospho-beta-galactosidase | H2O + Lactose 6-phosphate ⇌ 6-Phospho-D-galactose + beta D-glucose | cytosol | 3.2.1.85 | lacG [WP_001832731.1] or HMPREF1386_RS06245 | -
galactose-6-phosphate isomerase | 6-Phospho-D-galactose ⇌ D-Tagatose 6-phosphate | cytosol | 5.3.1.26 | HMPREF1386_RS06215 or HMPREF1386_RS06220 | -
2-dehydro-3-deoxy-6-phosphogalactonate aldolase | 2-Dehydro-3-deoxy-D-galactonate 6-phosphate ⇌ Glyceraldehyde 3-phosphate + Pyruvate | cytosol | 4.1.2.21 | HMPREF1386_RS00290 or folB [WP_001832204.1] or WP_000438836.1 | -
Tagatose-bisphosphate aldolase | D-Tagatose 1,6-biphosphate ⇌ Dihydroxyacetone phosphate + Glyceraldehyde 3-phosphate | cytosol | 4.1.2.40 | HMPREF1386_RS06230 | -
UTP-Glucose-1-Phosphate Uridylyltransferase | D-Glucose 1-phosphate + H+ + UTP ⇌ Diphosphate + UDPglucose | cytosol | 2.7.7.9 | WP_001831553.1 or HMPREF1386_RS03010 or HMPREF1386_RS05050 or WP_002504759.1 | -
UDPglucose 4-Epimerase | UDPglucose ⇌ UDP-D-galactose(2-) | cytosol | 5.1.3.2 | WP_002470428.1 | -

Subsystem: Galactose metabolism